Tepidimicrobiaceae_MAG_09_testmultiplegenomes (TheMEMOLab/SalmonMicrobialGenomeAtlas_SMGA): Nucleotide interconversion
Organism: an organism or community that the file does not name
53 reactions and 31 genes.

1. Adenylate Kinase (ADK1), EC 2.7.4.3
   AMP + ATP <-> 2 ADP  (cytosol)
   Genes: Tepidimicrobiaceae_MAG_09__testmultiplegenomes.RAST.CDS.507

2. adenylate kinase (Inorganic triphosphate) (ADK2), EC 2.7.4.3
   AMP + triphosphate(5-) <-> ADP + Diphosphate  (cytosol)
   Genes: Tepidimicrobiaceae_MAG_09__testmultiplegenomes.RAST.CDS.507

3. Adenylate Cyclase (ADNCYC), EC 4.6.1.1
   ATP -> 3,5-cyclic AMP(1-) + Diphosphate  (cytosol)
   Genes: Tepidimicrobiaceae_MAG_09__testmultiplegenomes.RAST.CDS.968

4. ADPribose Diphosphatase (ADPRDP), EC 3.6.1.13
   ADPribose + H2O -> AMP + 2 H+ + alpha-D-Ribose 5-phosphate  (cytosol)
   Genes: Tepidimicrobiaceae_MAG_09__testmultiplegenomes.RAST.CDS.1733

5. Ap4A Hydrolase, Asymmetrically (AP4AH1), EC 3.6.1.17, 3.6.1.61
   P(1),P(4)-bis(5-adenosyl) tetraphosphate(4-) + H2O -> AMP + ATP + 2 H+  (cytosol)
   Genes: Tepidimicrobiaceae_MAG_09__testmultiplegenomes.RAST.CDS.859

6. 3, 5-Bisphosphate Nucleotidase (BPNT), EC 3.1.3.7, 3.1.3.97
   H2O + adenosine 3,5-bismonophosphate(4-) -> AMP + phosphate  (cytosol)

7. CTP Synthase (NH3) (CTPS1), EC 6.3.4.2
   ATP + Ammonium + UTP -> ADP + CTP + 2 H+ + phosphate  (cytosol)
   Genes: Tepidimicrobiaceae_MAG_09__testmultiplegenomes.RAST.CDS.1641

8. Nucleoside triphosphate pyrophosphorylase (ctp) (NTPP4), EC 3.6.1.65, 3.6.1.8, 3.6.1.9
   CTP + H2O -> CMP + H+ + Diphosphate  (cytosol)
   Genes: Tepidimicrobiaceae_MAG_09__testmultiplegenomes.RAST.CDS.641

9. ribonucleoside-triphosphate reductase (CTP) (RNTR3), EC 1.17.4.2
   CTP + Reduced thioredoxin -> dCTP + H2O + Oxidized thioredoxin  (cytosol)
   Genes: Tepidimicrobiaceae_MAG_09__testmultiplegenomes.RAST.CDS.1781

10. Cytidine hydrolase (CYTDH), EC 3.2.2.3, 3.2.2.8
   Cytidine + H2O -> cytosine + D-ribose  (cytosol)
   Genes: Tepidimicrobiaceae_MAG_09__testmultiplegenomes.RAST.CDS.408

11. ATPcytidine 5-Phosphotransferase (CYTDK1), EC 2.7.1.213, 2.7.1.48
   ATP + Cytidine -> ADP + CMP + H+  (cytosol)
   Genes: Tepidimicrobiaceae_MAG_09__testmultiplegenomes.RAST.CDS.1387

12. cytidine kinase (GTP) (CYTDK2), EC 2.7.1.213, 2.7.1.48
   Cytidine + GTP -> CMP + GDP + H+  (cytosol)
   Genes: Tepidimicrobiaceae_MAG_09__testmultiplegenomes.RAST.CDS.1387

13. ITPcytidine 5-phosphotransferase (CYTDK3)
   Cytidine + ITP(3-) -> CMP + H+ + IDP(3-)  (cytosol)
   Genes: Tepidimicrobiaceae_MAG_09__testmultiplegenomes.RAST.CDS.1387

14. UTPcytidine 5-phosphotransferase (CYTDK4)
   Cytidine + UTP -> CMP + H+ + UDP  (cytosol)
   Genes: Tepidimicrobiaceae_MAG_09__testmultiplegenomes.RAST.CDS.1387

15. Cytidylate Kinase (CMP) (CYTK1), EC 2.7.4.14, 2.7.4.25
   ATP + CMP <-> ADP + CDP  (cytosol)
   Genes: Tepidimicrobiaceae_MAG_09__testmultiplegenomes.RAST.CDS.1710

16. Cytidylate Kinase (dCMP) (CYTK2), EC 2.7.4.13, 2.7.4.14, 2.7.4.25
   ATP + dCMP <-> ADP + dCDP  (cytosol)
   Genes: Tepidimicrobiaceae_MAG_09__testmultiplegenomes.RAST.CDS.1710

17. Deoxyuridine Kinase (ATP:Deoxyuridine) (DURIK1), EC 2.7.1.145, 2.7.1.21
   ATP + Deoxyuridine -> ADP + dUMP + H+  (cytosol)
   Genes: Tepidimicrobiaceae_MAG_09__testmultiplegenomes.RAST.CDS.1143

18. ATP:dUMP Phosphotransferase (URIDK3)
   ATP + dUMP <-> ADP + dUDP  (cytosol)
   Genes: Tepidimicrobiaceae_MAG_09__testmultiplegenomes.RAST.CDS.265

19. Deoxyuridine Phosphorylase (DURIPP), EC 2.4.2.1, 2.4.2.2, 2.4.2.3
   Deoxyuridine + phosphate <-> 2-Deoxy-D-ribose 1-phosphate + uracil  (cytosol)
   Genes: (Tepidimicrobiaceae_MAG_09__testmultiplegenomes.RAST.CDS.402 or Tepidimicrobiaceae_MAG_09__testmultiplegenomes.RAST.CDS.912) or Tepidimicrobiaceae_MAG_09__testmultiplegenomes.RAST.CDS.1730

20. Inosine hydrolase (INSH), EC 3.2.2.1, 3.2.2.2, 3.2.2.8
   H2O + Inosine -> Hypoxanthine + D-ribose  (cytosol)
   Genes: Tepidimicrobiaceae_MAG_09__testmultiplegenomes.RAST.CDS.408

21. hypoxanthine dehydrogenase (HXAND), EC 1.17.1.4
   H2O + Hypoxanthine + NAD+ -> H+ + NADH + Xanthine  (cytosol)
   Genes: Tepidimicrobiaceae_MAG_09__testmultiplegenomes.RAST.CDS.1353 or Tepidimicrobiaceae_MAG_09__testmultiplegenomes.RAST.CDS.2

22. Purine-Nucleoside Phosphorylase (Xanthosine) (PUNP7), EC 2.4.2.-, 2.4.2.1
   phosphate + xanthosine <-> alpha-D-Ribose 1-phosphate + Xanthine  (cytosol)
   Genes: Tepidimicrobiaceae_MAG_09__testmultiplegenomes.RAST.CDS.912 or Tepidimicrobiaceae_MAG_09__testmultiplegenomes.RAST.CDS.402

23. Purine-Nucleoside Phosphorylase (Adenosine) (PUNP1), EC 2.4.2.1
   Adenosine + phosphate <-> Adenine + alpha-D-Ribose 1-phosphate  (cytosol)
   Genes: Tepidimicrobiaceae_MAG_09__testmultiplegenomes.RAST.CDS.402 or Tepidimicrobiaceae_MAG_09__testmultiplegenomes.RAST.CDS.912

24. adenine deaminase (ADD), EC 3.5.4.2
   Adenine + H2O + H+ -> Hypoxanthine + Ammonium  (cytosol)
   Genes: Tepidimicrobiaceae_MAG_09__testmultiplegenomes.RAST.CDS.1179 or Tepidimicrobiaceae_MAG_09__testmultiplegenomes.RAST.CDS.1603 or Tepidimicrobiaceae_MAG_09__testmultiplegenomes.RAST.CDS.1350

25. 5-Nucleotidase (dAMP) (NTD6), EC 3.1.3.5, 3.1.3.89
   dAMP(2-) + H2O -> 2-deoxyadenosine + phosphate  (cytosol)
   Genes: Tepidimicrobiaceae_MAG_09__testmultiplegenomes.RAST.CDS.830

26. 5-Nucleotidase (AMP) (NTD7), EC 3.1.3.5
   AMP + H2O -> Adenosine + phosphate  (cytosol)
   Genes: Tepidimicrobiaceae_MAG_09__testmultiplegenomes.RAST.CDS.830

27. nucleoside-triphosphatase (GTP) (NTP3), EC 3.6.1.15, 3.6.1.5, 3.6.5.1
   GTP + H2O -> GDP + H+ + phosphate  (cytosol)
   Genes: Tepidimicrobiaceae_MAG_09__testmultiplegenomes.RAST.CDS.34 or Tepidimicrobiaceae_MAG_09__testmultiplegenomes.RAST.CDS.187

28. Nucleoside Triphosphate Pyrophosphorylase (dITP) (NTPP10), EC 3.6.1.-, 3.6.1.66
   dITP(4-) + H2O -> 2-deoxyinosine 5-phosphate(2-) + H+ + Diphosphate  (cytosol)
   Genes: Tepidimicrobiaceae_MAG_09__testmultiplegenomes.RAST.CDS.2216

29. Nucleoside Triphosphate Pyrophosphorylase (XTP) (NTPP11), EC 3.6.1.-, 3.6.1.66
   H2O + XTP -> H+ + Diphosphate + Xanthosine 5-phosphate  (cytosol)
   Genes: Tepidimicrobiaceae_MAG_09__testmultiplegenomes.RAST.CDS.2216

30. GMP Synthase (GMPS2), EC 6.3.5.2
   ATP + L-glutamine + H2O + Xanthosine 5-phosphate -> AMP + L-glutamate + GMP + 2 H+ + Diphosphate  (cytosol)
   Genes: Tepidimicrobiaceae_MAG_09__testmultiplegenomes.RAST.CDS.1461 or Tepidimicrobiaceae_MAG_09__testmultiplegenomes.RAST.CDS.1461

31. Guanylate Kinase (GMP:ATP) (GK1), EC 2.7.4.8
   ATP + GMP <-> ADP + GDP  (cytosol)
   Genes: Tepidimicrobiaceae_MAG_09__testmultiplegenomes.RAST.CDS.117

32. guanylate kinase (GMPdATP) (GK2), EC 2.7.4.8
   dATP + GMP <-> dADP + GDP  (cytosol)
   Genes: Tepidimicrobiaceae_MAG_09__testmultiplegenomes.RAST.CDS.117

33. ATP:AMP Phosphotransferase Ec:2.7.4.11 (r0345)
   ATP + dAMP(2-) <-> ADP + dADP  (cytosol)
   Genes: Tepidimicrobiaceae_MAG_09__testmultiplegenomes.RAST.CDS.507

34. 5-Nucleotidase (GMP) (NTD9), EC 3.1.3.5
   GMP + H2O -> Guanosine + phosphate  (cytosol)
   Genes: Tepidimicrobiaceae_MAG_09__testmultiplegenomes.RAST.CDS.830

35. 5-Nucleotidase (XMP) (NTD10), EC 3.1.3.5
   H2O + Xanthosine 5-phosphate -> phosphate + xanthosine  (cytosol)
   Genes: Tepidimicrobiaceae_MAG_09__testmultiplegenomes.RAST.CDS.830

36. Nucleoside triphosphate pyrophosphorylase (atp) (NTPP6), EC 3.6.1.8, 3.6.1.9
   ATP + H2O -> AMP + H+ + Diphosphate  (cytosol)
   Genes: Tepidimicrobiaceae_MAG_09__testmultiplegenomes.RAST.CDS.641

37. Nucleoside triphosphate pyrophosphorylase (utp) (NTPP8), EC 3.6.1.8, 3.6.1.9
   H2O + UTP -> H+ + Diphosphate + UMP  (cytosol)
   Genes: Tepidimicrobiaceae_MAG_09__testmultiplegenomes.RAST.CDS.641

38. UMP Kinase (UMPK), EC 2.7.4.14, 2.7.4.22, 2.7.4.4
   ATP + UMP <-> ADP + UDP  (cytosol)
   Genes: Tepidimicrobiaceae_MAG_09__testmultiplegenomes.RAST.CDS.366

39. Nucleoside Triphosphate Pyrophosphorylase (ITP) (NTPP9), EC 3.6.1.-, 3.6.1.8, 3.6.1.9
   H2O + ITP(3-) -> H+ + IMP + Diphosphate  (cytosol)
   Genes: Tepidimicrobiaceae_MAG_09__testmultiplegenomes.RAST.CDS.2216

40. IMP Dehydrogenase (IMPD), EC 1.1.1.205
   H2O + IMP + NAD+ -> H+ + NADH + Xanthosine 5-phosphate  (cytosol)
   Genes: Tepidimicrobiaceae_MAG_09__testmultiplegenomes.RAST.CDS.1462

41. guanosine-3,5-bis(diphosphate) 3-diphosphatase (PPGPPDP), EC 3.1.7.2
   H2O + Guanosine 3,5-bis(diphosphate) -> GDP + Diphosphate  (cytosol)
   Genes: Tepidimicrobiaceae_MAG_09__testmultiplegenomes.RAST.CDS.1568 or Tepidimicrobiaceae_MAG_09__testmultiplegenomes.RAST.CDS.1627

42. Ribonucleoside-Diphosphate Reductase (GDP) (RNDR2), EC 1.17.4.1
   GDP + Reduced thioredoxin -> dGDP + H2O + Oxidized thioredoxin  (cytosol)
   Genes: Tepidimicrobiaceae_MAG_09__testmultiplegenomes.RAST.CDS.1987

43. Deoxyguanylate Kinase (dGMP:ATP) (DGK1), EC 2.7.4.12, 2.7.4.13, 2.7.4.8
   ATP + dGMP <-> ADP + dGDP  (cytosol)
   Genes: Tepidimicrobiaceae_MAG_09__testmultiplegenomes.RAST.CDS.117

44. ribonucleoside-triphosphate reductase (ATP) (RNTR1), EC 1.17.4.2
   ATP + Reduced thioredoxin -> dATP + H2O + Oxidized thioredoxin  (cytosol)
   Genes: Tepidimicrobiaceae_MAG_09__testmultiplegenomes.RAST.CDS.1781

45. ribonucleoside-triphosphate reductase (GTP) (RNTR2), EC 1.17.4.2
   GTP + Reduced thioredoxin -> dGTP + H2O + Oxidized thioredoxin  (cytosol)
   Genes: Tepidimicrobiaceae_MAG_09__testmultiplegenomes.RAST.CDS.1781

46. Nucleoside triphosphate pyrophosphorylase (dgtp) (NTPP1), EC 3.6.1.-, 3.6.1.19, 3.6.1.9
   dGTP + H2O -> dGMP + H+ + Diphosphate  (cytosol)
   Genes: Tepidimicrobiaceae_MAG_09__testmultiplegenomes.RAST.CDS.641

47. 5-Nucleotidase (dGMP) (NTD8), EC 3.1.3.5, 3.1.3.89
   dGMP + H2O -> Deoxyguanosine + phosphate  (cytosol)
   Genes: Tepidimicrobiaceae_MAG_09__testmultiplegenomes.RAST.CDS.830

48. ribonucleoside-triphosphate reductase (UTP) (RNTR4), EC 1.17.4.2
   Reduced thioredoxin + UTP -> dUTP + H2O + Oxidized thioredoxin  (cytosol)
   Genes: Tepidimicrobiaceae_MAG_09__testmultiplegenomes.RAST.CDS.1781

49. Thymidine Kinase (ATP:Thymidine) (TMDK1), EC 2.7.1.145, 2.7.1.21
   ATP + Thymidine -> ADP + dTMP + H+  (cytosol)
   Genes: Tepidimicrobiaceae_MAG_09__testmultiplegenomes.RAST.CDS.1143

50. DTMP Kinase (DTMPK), EC 2.7.4.12, 2.7.4.13, 2.7.4.9
   ATP + dTMP -> ADP + dTDP  (cytosol)
   Genes: Tepidimicrobiaceae_MAG_09__testmultiplegenomes.RAST.CDS.265

51. Nucleoside-Diphosphate Kinase (ATP:dTDP) (NDPK4), EC 2.7.4.6
   ATP + dTDP <-> ADP + dTTP  (cytosol)

52. Nucleoside triphosphate pyrophosphorylase (dttp) (NTPP7), EC 3.6.1.19, 3.6.1.9
   dTTP + H2O -> dTMP + H+ + Diphosphate  (cytosol)
   Genes: Tepidimicrobiaceae_MAG_09__testmultiplegenomes.RAST.CDS.641

53. Uridine hydrolase (URIH), EC 3.2.2.3
   H2O + Uridine -> D-ribose + uracil  (cytosol)
   Genes: Tepidimicrobiaceae_MAG_09__testmultiplegenomes.RAST.CDS.408

Genes: Tepidimicrobiaceae_MAG_09__testmultiplegenomes.RAST.CDS.1179, Tepidimicrobiaceae_MAG_09__testmultiplegenomes.RAST.CDS.1603, Tepidimicrobiaceae_MAG_09__testmultiplegenomes.RAST.CDS.1350, Tepidimicrobiaceae_MAG_09__testmultiplegenomes.RAST.CDS.507, Tepidimicrobiaceae_MAG_09__testmultiplegenomes.RAST.CDS.968, Tepidimicrobiaceae_MAG_09__testmultiplegenomes.RAST.CDS.1733, Tepidimicrobiaceae_MAG_09__testmultiplegenomes.RAST.CDS.859, Tepidimicrobiaceae_MAG_09__testmultiplegenomes.RAST.CDS.1641, Tepidimicrobiaceae_MAG_09__testmultiplegenomes.RAST.CDS.408, Tepidimicrobiaceae_MAG_09__testmultiplegenomes.RAST.CDS.1387, Tepidimicrobiaceae_MAG_09__testmultiplegenomes.RAST.CDS.1710, Tepidimicrobiaceae_MAG_09__testmultiplegenomes.RAST.CDS.117, Tepidimicrobiaceae_MAG_09__testmultiplegenomes.RAST.CDS.265, Tepidimicrobiaceae_MAG_09__testmultiplegenomes.RAST.CDS.1143, Tepidimicrobiaceae_MAG_09__testmultiplegenomes.RAST.CDS.402, Tepidimicrobiaceae_MAG_09__testmultiplegenomes.RAST.CDS.912, Tepidimicrobiaceae_MAG_09__testmultiplegenomes.RAST.CDS.1730, Tepidimicrobiaceae_MAG_09__testmultiplegenomes.RAST.CDS.1461, Tepidimicrobiaceae_MAG_09__testmultiplegenomes.RAST.CDS.1353, Tepidimicrobiaceae_MAG_09__testmultiplegenomes.RAST.CDS.2, Tepidimicrobiaceae_MAG_09__testmultiplegenomes.RAST.CDS.1462, Tepidimicrobiaceae_MAG_09__testmultiplegenomes.RAST.CDS.830, Tepidimicrobiaceae_MAG_09__testmultiplegenomes.RAST.CDS.34, Tepidimicrobiaceae_MAG_09__testmultiplegenomes.RAST.CDS.187, Tepidimicrobiaceae_MAG_09__testmultiplegenomes.RAST.CDS.641, Tepidimicrobiaceae_MAG_09__testmultiplegenomes.RAST.CDS.2216, Tepidimicrobiaceae_MAG_09__testmultiplegenomes.RAST.CDS.1568, Tepidimicrobiaceae_MAG_09__testmultiplegenomes.RAST.CDS.1627, Tepidimicrobiaceae_MAG_09__testmultiplegenomes.RAST.CDS.1987, Tepidimicrobiaceae_MAG_09__testmultiplegenomes.RAST.CDS.1781, Tepidimicrobiaceae_MAG_09__testmultiplegenomes.RAST.CDS.366